Methionine Metabolism in Corynebacterium glutamicum
Subsystem of Corynebacterium glutamicum (jmcamza/biotech-strains-gems), a genome-scale metabolic model of Corynebacterium glutamicum. It holds 18 reactions and 13 genes.
The model file names no subsystems; reactions are grouped by the subsystem or pathway that their identifiers have in BiGG, VMH, KEGG or MetaCyc, so a group may be only a fragment of its pathway.

reaction | equation | compartment | EC | gene rule | PMID
Homoserine O trans acetylase | Acetyl-CoA + L-Homoserine <-> Coenzyme A + O Acetyl L homoserine | cytosol | 2.3.1.31 | WP_011013793.1 | -
Metb1 | L-Cysteine + O Acetyl L homoserine -> Acetate + L-Cystathionine + H+ | cytosol | 2.5.1.48 | - | -
Cystathionine g lyase | L-Cystathionine + H2O -> 2-Oxobutanoate + L-Cysteine + Ammonium | cytosol | 4.4.1.1 | WP_038586078.1 | -
O-succinylhomoserine lyase (L-cysteine) | L-Cysteine + O-Succinyl-L-homoserine -> L-Cystathionine + H+ + Succinate | cytosol | 2.5.1.48 | WP_038586078.1 | -
Cystathionine b-lyase | L-Cystathionine + H2O -> L-Homocysteine + Ammonium + Pyruvate | cytosol | 4.4.1.8 | WP_003854667.1 or WP_038585062.1 | -
Adenosylhomocysteinase | S-Adenosyl-L-homocysteine + H2O <-> Adenosine + L-Homocysteine | cytosol | 3.3.1.1 | WP_003858195.1 | -
Homocysteine S-methyltransferase | S-Adenosyl-L-methionine + L-Homocysteine -> S-Adenosyl-L-homocysteine + H+ + L-Methionine | cytosol | 2.1.1.10 | WP_038582572.1 | -
S-adenosylhomocysteine nucleosidase | S-Adenosyl-L-homocysteine + H2O -> Adenine + S-Ribosyl-L-homocysteine | cytosol | 3.2.2.9 | WP_038587119.1 | -
Cytosine 5 methyltransferase | S-Adenosyl-L-methionine + Cytosine <-> S-Adenosyl-L-homocysteine + H+ + 5-Methylcytosine | cytosol | 2.1.1.37 | - | -
Methionine adenosyltransferase | ATP + H2O + L-Methionine -> S-Adenosyl-L-methionine + Phosphate + Diphosphate | cytosol | 2.5.1.6 | WP_003856000.1 | -
Methionine oxidation (spontaneous) | Hydrogen peroxide + L-Methionine -> H2O + L-Methionine Sulfoxide | cytosol | - | none (spontaneous) | -
L-methionine-S-oxide reductase | L-Methionine Sulfoxide + Reduced thioredoxin -> H2O + L-Methionine + Oxidized thioredoxin | cytosol | 1.8.4.14 | WP_003861174.1 and WP_038586368.1 | -
Methionine oxidation 2 (spontaneous) | Hydrogen peroxide + L-Methionine -> H2O + L-methionine-R-sulfoxide | cytosol | - | none (spontaneous) | -
L-methionine-R-sulfoxide reductase | L-methionine-R-sulfoxide + Reduced thioredoxin -> H2O + L-Methionine + Oxidized thioredoxin | cytosol | 1.8.4.14 | WP_003857328.1 | -
Methionine synthase | 5-Methyltetrahydrofolate + L-Homocysteine -> H+ + L-Methionine + 5,6,7,8-Tetrahydrofolate | cytosol | 2.1.1.13 | WP_003856473.1 or WP_011014411.1 | -
Homoserine O-succinyltransferase | L-Homoserine + Succinyl-CoA -> Coenzyme A + O-Succinyl-L-homoserine | cytosol | 2.3.1.46 | - | -
O-succinylhomoserine lyase (H2S) | Hydrogen sulfide + O-Succinyl-L-homoserine -> H+ + L-Homocysteine + Succinate | cytosol | 2.5.1.48 | WP_038586078.1 | -
O succinylhomoserine lyase  elimination   reversible | H2O + O-Succinyl-L-homoserine -> 2-Oxobutanoate + H+ + Ammonium + Succinate | cytosol | 4.2.99.9 | WP_038586078.1 | -

Genes: WP_003858195.1, WP_038587119.1, WP_038586078.1, WP_003854667.1, WP_038585062.1, WP_038582572.1, WP_011013793.1, WP_003856000.1, WP_003856473.1, WP_011014411.1, WP_003861174.1, WP_038586368.1, WP_003857328.1